One subsystem of 2015_07_29_model (marichards/methanococcus), a genome-scale metabolic model of an organism or community that the file does not name: 13 reactions and 1 gene.

reaction | equation | compartment | EC | gene rule | PMID
5-methyl-hexanoyl-ACP:malonyl-[acyl-carrier-protein] C-acyltransferase (decarboxylating) | H + 5-methyl-hexanoyl-ACP + Malonyl-acyl-carrierprotein- => CO2 + ACP + 7-methyl-3-oxo-octanoyl-ACP | cytosol | 2.3.1.0 | mmp1211 | -
4-methyl-3-oxo-hexanoyl-ACP:malonyl-[acyl-carrier-protein] C-acyltransferase (decarboxylating) | H + Malonyl-acyl-carrierprotein- + 2-methylbutyryl-ACP => CO2 + ACP + 4-methyl-3-oxo-hexanoyl-ACP | cytosol | 2.3.1.0 | mmp1211 | -
9-methyl-decanoyl-ACP:malonyl-[acyl-carrier-protein] C-acyltransferase (decarboxylating) | H + Malonyl-acyl-carrierprotein- + 9-methyl-decanoyl-ACP => CO2 + ACP + 11-methyl-3-oxo-dodecanoyl-ACP | cytosol | 2.3.1.0 | mmp1211 | -
12-methyl-tetra-decanoyl-ACP:malonyl-[acyl-carrier-protein] C-acyltransferase (decarboxylating) | H + Malonyl-acyl-carrierprotein- + 12-methyl-tetra-decanoyl-ACP => CO2 + ACP + 14-methyl-3-oxo-hexa-decanoyl-ACP | cytosol | 2.3.1.0 | mmp1211 | -
8-methyl-decanoyl-ACP:malonyl-[acyl-carrier-protein] C-acyltransferase (decarboxylating) | H + Malonyl-acyl-carrierprotein- + 8-methyl-decanoyl-ACP => CO2 + ACP + 10-methyl-3-oxo-dodecanoyl-ACP | cytosol | 2.3.1.0 | mmp1211 | -
3-methylbutanoyl-ACP:malonyl-[acyl-carrier-protein] C-acyltransferase (decarboxylating) | H + Malonyl-acyl-carrierprotein- + isovaleryl-ACP => CO2 + ACP + 5-methyl-3-oxo-hexanoyl-ACP | cytosol | 2.3.1.0 | mmp1211 | -
11-methyl-dodecanoyl-ACP:malonyl-[acyl-carrier-protein] C-acyltransferase (decarboxylating) | H + Malonyl-acyl-carrierprotein- + 11-methyl-dodecanoyl-ACP => CO2 + ACP + 13-methyl-3-oxo-tetra-decanoyl-ACP | cytosol | 2.3.1.0 | mmp1211 | -
13-methyl-tetra-decanoyl-ACP:malonyl-[acyl-carrier-protein] C-acyltransferase (decarboxylating) | H + Malonyl-acyl-carrierprotein- + 13-methyl-tetra-decanoyl-ACP => CO2 + ACP + 15-methyl-3-oxo-hexa-decanoyl-ACP | cytosol | 2.3.1.0 | mmp1211 | -
7-methyl-octanoyl-ACP:malonyl-[acyl-carrier-protein] C-acyltransferase (decarboxylating) | H + Malonyl-acyl-carrierprotein- + 7-methyl-octanoyl-ACP => CO2 + ACP + 9-methyl-3-oxo-decanoyl-ACP | cytosol | 2.3.1.0 | mmp1211 | -
6-methyl-octanoyl-ACP:malonyl-[acyl-carrier-protein] C-acyltransferase (decarboxylating) | H + Malonyl-acyl-carrierprotein- + 6-methyl-octanoyl-ACP => CO2 + ACP + 8-methyl-3-oxo-decanoyl-ACP | cytosol | 2.3.1.0 | mmp1211 | -
CoA:apo-[acyl-carrier-protein] pantetheinephosphotransferase | CoA + apo-ACP => ACP + Adenosine_3-5-bisphosphate | cytosol | 2.7.8.7 | - | -
10-methyl-dodecanoyl-ACP:malonyl-[acyl-carrier-protein] C-acyltransferase (decarboxylating) | H + Malonyl-acyl-carrierprotein- + 10-methyl-dodecanoyl-ACP => CO2 + ACP + 12-methyl-3-oxo-tetra-decanoyl-ACP | cytosol | 2.3.1.0 | mmp1211 | -
4-methyl-hexanoyl-ACP:malonyl-[acyl-carrier-protein] C-acyltransferase (decarboxylating) | H + Malonyl-acyl-carrierprotein- + 4-methyl-hexanoyl-ACP => CO2 + ACP + 6-methyl-3-oxo-octanoyl-ACP | cytosol | 2.3.1.0 | mmp1211 | -

Subsystem: Fatty Acid Biosynthesis